Pyruvate metabolism - Chlamydia muridarum Nigg 2 MCR
KEGG pathway cmn00620
Organism: Chlamydia muridarum Nigg 2 MCR (Prokaryotes > Bacteria > Chlamydiota > Chlamydia)
Genes are placed on KEGG's reference pathway by orthology. The organism may not use every step.
Class: Metabolism > Carbohydrate metabolism

Pyruvate oxidation, pyruvate => acetyl-CoA (module M00307, complete in this genome):
(1) Pyruvate + Thiamin diphosphate => 2-(alpha-Hydroxyethyl)thiamine diphosphate. Pyruvate + Thiamin diphosphate <=> 2-(alpha-Hydroxyethyl)thiamine diphosphate + CO2 (R00014, EC 1.2.4.1). Catalysed by pyruvate dehydrogenase E1 component subunit alpha: BB17_02780; pyruvate dehydrogenase E1 component subunit beta: BB17_02785.
(2) 2-(alpha-Hydroxyethyl)thiamine diphosphate + Enzyme N6-(lipoyl)lysine <=> [Dihydrolipoyllysine-residue acetyltransferase] S-acetyldihydrolipoyllysine + Thiamin diphosphate (R03270, EC 1.2.4.1). Catalysed by pyruvate dehydrogenase E1 component subunit alpha: BB17_02780; pyruvate dehydrogenase E1 component subunit beta: BB17_02785.
(3) [Dihydrolipoyllysine-residue acetyltransferase] S-acetyldihydrolipoyllysine <=> Acetyl-CoA + Enzyme N6-(dihydrolipoyl)lysine. Acetyl-CoA + Enzyme N6-(dihydrolipoyl)lysine <=> CoA + [Dihydrolipoyllysine-residue acetyltransferase] S-acetyldihydrolipoyllysine (R02569, EC 2.3.1.12). Catalysed by pyruvate dehydrogenase E2 component (dihydrolipoyllysine-residue acetyltransferase): BB17_02790.
Alternative to steps 1-3: Pyruvate => Acetyl-CoA. Pyruvate + CoA + NAD+ <=> Acetyl-CoA + CO2 + NADH + H+ (R00209, EC 1.2.1.104). Catalysed by pyruvate dehydrogenase E1 component subunit alpha: BB17_02780; pyruvate dehydrogenase E1 component subunit beta: BB17_02785; dihydrolipoyl dehydrogenase: BB17_04540; pyruvate dehydrogenase E2 component (dihydrolipoyllysine-residue acetyltransferase): BB17_02790.
(4) Enzyme N6-(dihydrolipoyl)lysine <=> Enzyme N6-(lipoyl)lysine. Enzyme N6-(dihydrolipoyl)lysine + NAD+ <=> Enzyme N6-(lipoyl)lysine + NADH + H+ (R07618, EC 1.8.1.4). Catalysed by dihydrolipoyl dehydrogenase: BB17_04540.

Further reactions:
Oxaloacetate <=> (S)-Malate. (S)-Malate + NAD+ <=> Oxaloacetate + NADH + H+ (R00342, EC 1.1.1.37). Catalysed by malate dehydrogenase: BB17_03495.
Phosphoenolpyruvate => Pyruvate. ATP + Pyruvate <=> ADP + Phosphoenolpyruvate (R00200, EC 2.7.1.40). Catalysed by pyruvate kinase: BB17_03260.
Acetyl-CoA => Malonyl-CoA. ATP + Acetyl-CoA + HCO3- <=> ADP + Orthophosphate + Malonyl-CoA (R00742, EC 6.4.1.2). Catalysed by acetyl-CoA carboxylase, biotin carboxylase subunit: BB17_02110; acetyl-CoA carboxylase carboxyl transferase subunit alpha: BB17_02880; acetyl-CoA carboxylase carboxyl transferase subunit beta: BB17_03030; acetyl-CoA carboxylase biotin carboxyl carrier protein: BB17_02105.
Phosphoenolpyruvate => Pyruvate. Nucleoside triphosphate + Pyruvate <=> NDP + Phosphoenolpyruvate (R02320, EC 2.7.1.40). Catalysed by pyruvate kinase: BB17_03260.
Oxaloacetate <=> Phosphoenolpyruvate. GTP + Oxaloacetate <=> GDP + Phosphoenolpyruvate + CO2 (R00431, EC 4.1.1.32). Catalysed by phosphoenolpyruvate carboxykinase (GTP): BB17_00460.
Oxaloacetate <=> Phosphoenolpyruvate. ITP + Oxaloacetate <=> IDP + Phosphoenolpyruvate + CO2 (R00726, EC 4.1.1.32). Catalysed by phosphoenolpyruvate carboxykinase (GTP): BB17_00460.
(S)-Malate <=> Fumarate. (S)-Malate <=> Fumarate + H2O (R01082, EC 4.2.1.2). Catalysed by fumarate hydratase, class II: BB17_01315.

Modules complete in this genome:
Pyruvate oxidation, pyruvate => acetyl-CoA (M00307)
